Lactobacillus reuteri strain An166 (Tjmoutinho/Lactobacillus): Pyruvate metabolism
Organism: Limosilactobacillus reuteri
8 reactions and 17 genes.
The model file names no subsystems; reactions are grouped by the subsystem or pathway that their identifiers have in BiGG, VMH, KEGG or MetaCyc, so a group may be only a fragment of its pathway.

1. (R)-Lactate:ferricytochrome-c 2-oxidoreductase, EC 1.1.2.4
   2 Cytochrome c3+ + D-Lactate <=> Pyruvate + 2 H+ + 2 Cytochrome c2+  (cytosol)
   Genes: 1598_._313_._peg_._1184 or 1598_._313_._peg_._1450 or 1598_._313_._peg_._1811 or 1598_._313_._peg_._603

2. ATP:pyruvate,water phosphotransferase, EC 2.7.9.2
   H2O + ATP + Pyruvate => Phosphate + AMP + Phosphoenolpyruvate + 3 H+  (cytosol)
   Genes: 1598_._313_._peg_._1524

3. (R)-Lactate:NAD+ oxidoreductase, EC 1.1.1.28
   NAD + D-Lactate <=> NADH + Pyruvate + H+  (cytosol)
   Genes: (1598_._313_._peg_._1184 or 1598_._313_._peg_._1450 or 1598_._313_._peg_._1811 or 1598_._313_._peg_._603) or (1598_._313_._peg_._1184 or 1598_._313_._peg_._1450 or 1598_._313_._peg_._1811 or 1598_._313_._peg_._603)

4. (S)-Lactate:ferricytochrome-c 2-oxidoreductase, EC 1.1.2.3
   2 Cytochrome c3+ + L-Lactate <=> Pyruvate + 2 H+ + 2 Cytochrome c2+  (cytosol)
   Genes: 1598_._313_._peg_._1027 or 1598_._313_._peg_._1610 or 1598_._313_._peg_._525 or 1598_._313_._peg_._653 or 1598_._313_._peg_._781 or 1598_._313_._peg_._817

5. oxaloacetate carboxy-lyase (pyruvate-forming), EC 1.1.1.38, 1.1.1.40, 4.1.1.112
   Oxaloacetate + H+ => CO2 + Pyruvate  (cytosol)
   Genes: 1598_._313_._peg_._2052

6. (S)-malate:NAD+ oxidoreductase (decarboxylating), EC 1.1.1.38, 1.1.1.39
   NAD + L-Malate => NADH + CO2 + Pyruvate  (cytosol)
   Genes: 1598_._313_._peg_._701

7. diphosphate:acetate phosphotransferase, EC 2.7.2.12
   PPi + Acetate <=> Phosphate + Acetylphosphate  (cytosol)
   Genes: 1598_._313_._peg_._311

8. (S)-lactate acetaldehyde-lyase (formate-forming), EC 4.1.2.36
   L-Lactate <=> Formate + Acetaldehyde  (cytosol)
   Genes: 1598_._313_._peg_._1489 or 1598_._313_._peg_._1490 or 1598_._313_._peg_._1934